One subsystem of SRR9205633.asm1 (Gibbons-Lab/2021_microbiome_course_data), a genome-scale metabolic model of an organism or community that the file does not name: 4 reactions and 3 genes.
The model file names no subsystems; reactions are grouped by the subsystem or pathway that their identifiers have in BiGG, VMH, KEGG or MetaCyc, so a group may be only a fragment of its pathway.

reaction | equation | compartment | EC | gene rule | PMID
Geranylgeranyltranstransferase | Geranylgeranyl diphosphate + Isopentenyl diphosphate → All trans Pentaprenyl diphosphate + Diphosphate | cytosol | 2.5.1.81 | k141_17_17 or k141_54_278 | -
Trans pentaprenyltranstransferase | Isopentenyl diphosphate + All trans Pentaprenyl diphosphate → All trans Hexaprenyl diphosphate + Diphosphate | cytosol | 2.5.1.- | k141_17_17 | -
Hydroxymethylglutaryl-CoA lyase | Hydroxymethylglutaryl CoA → Acetoacetate + Acetyl-CoA | cytosol | 4.1.3.4 | - | -
2C-methyl-D-erythritol 2,4 cyclodiphosphate dehydratase | 2-C-methyl-D-erythritol 2,4-cyclodiphosphate + NADPH → 1-hydroxy-2-methyl-2-(E)-butenyl 4-diphosphate + H2O + NADP+ | cytosol | - | k141_37_31 | -

Genes: k141_17_17, k141_54_278, k141_37_31

Subsystem: Terpenoid backbone biosynthesis